C4 photosynthetic carbon assimilation cycle, NAD-ME type in an organism or community that the file does not name
Subsystem of Sulfadiazine-degrading microbial community (Dengtongchu/Community_gsmm), a genome-scale metabolic model of an organism or community that the file does not name. It holds 1 reaction.
The model file names no subsystems; reactions are grouped by the subsystem or pathway that their identifiers have in BiGG, VMH, KEGG or MetaCyc, so a group may be only a fragment of its pathway.

Boundary reactions, extracellular environment, both ways: L-Alanine.